One subsystem of AGORA2 Salmonella enterica subsp enterica serovar Schwarzengrund str CVM19633, a genome-scale metabolic model of Salmonella enterica subsp enterica serovar Schwarzengrund str CVM19633, version 2.01: 19 reactions and 36 genes.

- L-aspartate + ATP => 4-Phospho-L-aspartate + ADP in the cytosol. aspartate kinase, irreversible, encoded by 439843.8.125.peg or 439843.8.4291.peg or 439843.8.4371.peg.
- L-Aspartate 4-semialdehyde + NADP+ + phosphate <=> 4-Phospho-L-aspartate + H+ + NADPH in the cytosol. aspartate-semialdehyde dehydrogenase (EC 1.2.1.11), encoded by 439843.8.3726_2.peg. MetaNetX MNXR832.
- Choline sulfate + H2O => Choline + H+ + sulfate in the cytosol. Choline sulfate sulfohydrolase (EC 3.1.6.6), encoded by SESB_RS01310. MetaNetX MNXR1156.
- Choline + NAD+ => betaine aldehyde + H+ + NADH in the cytosol. choline dehydrogenase (EC 1.1.1.-, 1.1.1.1), encoded by SESB_RS14105 or SESB_RS03245 or SESB_RS04860 or WP_000152563.1 or SESB_RS00365 or WP_000864927.1. Rhea 33054; KEGG R08557; MetaNetX MNXR96697.
- S-Aminomethyldihydrolipoylprotein + 5,6,7,8-Tetrahydrofolate => Dihydrolipolprotein + 5,10-Methylenetetrahydrofolate + Ammonium in the cytosol. glycine cleavage complex (EC 2.1.2.10), encoded by (SESB_RS06755 and SESB_RS06760) or (WP_001028588.1 or SESB_RS15820). MetaNetX MNXR82977.
- Dihydrolipolprotein + NAD+ => H+ + Lipoylprotein + NADH in the cytosol. glycine-cleavage complex (EC 1.8.1.4), encoded by (unknown gene and SESB_RS06755) or unknown genes and SESB_RS06755) or WP_000972972.1. MetaNetX MNXR2572.
- L-serine + 5,6,7,8-Tetrahydrofolate <=> Glycine + H2O + 5,10-Methylenetetrahydrofolate in the cytosol. Glycine Hydroxymethyltransferase, Reversible (EC 2.1.2.1), encoded by 439843.8.2844.peg. Rhea 15484; KEGG R00945; MetaNetX MNXR100142.
- Acetyl-CoA + Glycine => L-2-amino-3-oxobutanoic acid + CoA in the cytosol. glycine C-acetyltransferase irreversible, encoded by 439843.8.3903_4.peg.
- L-homoserine + NAD+ <=> L-Aspartate 4-semialdehyde + H+ + NADH in the cytosol. homoserine dehydrogenase (NADH) (EC 1.1.1.3), encoded by 439843.8.125_1.peg or 439843.8.4291_1.peg. MetaNetX MNXR3044.
- L-homoserine + NADP+ <=> L-Aspartate 4-semialdehyde + H+ + NADPH in the cytosol. homoserine dehydrogenase (NADPH) (EC 1.1.1.3), encoded by 439843.8.125.peg or 439843.8.4291.peg. MetaNetX MNXR3045.
- ATP + L-homoserine => ADP + H+ + O-phosphonato-L-homoserine(2-) in the cytosol. homoserine kinase (EC 2.7.1.39), encoded by 439843.8.126_6.peg. Rhea 13988; KEGG R01771; MetaNetX MNXR100737.
- H2O + O-phosphonato-L-homoserine(2-) => phosphate + L-threonine in the cytosol. Threonine Synthase (EC 4.2.3.1), encoded by 439843.8.127.peg. KEGG R01466; MetaNetX MNXR104846.
- L-threonine => Acetaldehyde + Glycine in the cytosol. Threonine aldolase, encoded by 439843.8.1132.peg.
- NAD+ + L-threonine => L-2-amino-3-oxobutanoic acid + H+ + NADH in the cytosol. L-threonine dehydrogenase (EC 1.1.1.103), encoded by 439843.8.3902.peg. MetaNetX MNXR69968.
- L-threonine => 2-Oxobutanoate + Ammonium in the cytosol. L-Threonine Deaminase (EC 4.3.1.19), encoded by 439843.8.3449_2.peg or 439843.8.4101_3.peg. KEGG R00996; MetaNetX MNXR104714.
- H2O + H+ + O-Carbamoyl-L-serine <=> CO2 + 2 Ammonium + Pyruvate in the cytosol. O-carbamoyl-L-serine ammonia-lyase (decarboxylating; pyruvate-forming), encoded by WP_000443207.1 or WP_000626384.1 or WP_001530748.1.
- 3-phosphonatooxypyruvate(3-) + L-glutamate => 2-Oxoglutarate + O-Phospho-L-serine in the cytosol. Phosphoserine Transaminase (EC 2.6.1.52), encoded by 439843.8.1172_2.peg. Rhea 14332; KEGG R04173; MetaNetX MNXR103225.
- H2O + O-Phospho-L-serine => phosphate + L-serine in the cytosol. Phosphoserine Phosphatase (L-Serine) (EC 3.1.3.3), encoded by 439843.8.2493_4.peg or 439843.8.4778_4.peg or 439843.8.4779_4.peg or 439843.8.61_4.peg. Rhea 21211; KEGG R00582; MetaNetX MNXR103260.
- D-serine => Ammonium + Pyruvate in the cytosol. d_Serine deaminase (EC 4.3.1.18), encoded by SESB_RS03865 or WP_000427989.1. MetaNetX MNXR84189.

Subsystem: Glycine, serine, alanine, and threonine metabolism